Cysteine Metabolism in an organism or community that the file does not name
Subsystem of SRR9220659.asm1 (Gibbons-Lab/2021_microbiome_course_data), a genome-scale metabolic model of an organism or community that the file does not name. It holds 20 reactions and 38 genes.
The model file names no subsystems; reactions are grouped by the subsystem or pathway that their identifiers have in BiGG, VMH, KEGG or MetaCyc, so a group may be only a fragment of its pathway.

1. 3-sulfino-alanine transaminase (irreversible) (3SALATAi), EC 2.6.1.1
   3-Sulfino-L-alanine + 2-Oxoglutarate + H+ <-> 3-Sulfinopyruvate + L-Glutamate  (cytosol)
   Genes: k141_133_48 or k141_213_130 or k141_25_128

2. Alanyl aminopeptidase (cys-gly) (AMPTASECG), EC 3.4.11.1, 3.4.11.2, 3.4.11.23, 3.4.13.-, 3.4.13.18
   Cys Gly + H2O -> L-Cysteine + Glycine  (cytosol)
   Genes: k141_155_12 or k141_178_14 or k141_1_75 or k141_1_82 or k141_213_134 or k141_214_54 or (k141_178_14 and k141_50_329)

3. Cysteine Desulfhydrase (CYSDS), EC 4.4.1.1, 4.4.1.28, 4.4.1.8
   L-Cysteine + H2O -> Hydrogen sulfide + Ammonium + Pyruvate  (cytosol)
   Genes: k141_111_3 or k141_116_43 or k141_193_11 or k141_193_304 or k141_89_108

4. Cysteine synthase (CYSS), EC 2.5.1.47, 2.5.1.65
   O-Acetyl-L-serine + Hydrogen sulfide -> Acetate + L-Cysteine + H+  (cytosol)
   Genes: k141_138_79 or k141_138_85

5. Cysteine desulfurase (CYSDSF)
   L-Cysteine <-> L-Alanine + Sulfur  (cytosol)
   Genes: k141_1_82

6. Cysteine transaminase (CYSTA), EC 2.6.1.1, 2.6.1.3
   2-Oxoglutarate + L-Cysteine -> L-Glutamate + Mercaptopyruvate  (cytosol)
   Genes: k141_133_48 or k141_155_93 or k141_213_130 or k141_25_128 or k141_98_132

7. 3-mercaptopyruvate sulfurtransferase (MCPST), EC 2.8.1.2
   Hydrogen cyanide + Mercaptopyruvate -> H+ + Pyruvate + Thiocyanate  (cytosol)
   Genes: k141_193_146 or k141_1_73

8. Cysteine synthase (CYSS_2), EC 2.5.1.47, 2.5.1.65
   O-Acetyl-L-serine + Hydrogen sulfide -> Acetate + L-Cysteine + H+  (cytosol)
   Genes: k141_138_85

9. ASPA2
   3-Sulfino-L-alanine + 2-Oxoglutarate + H+ -> 3-Sulfinopyruvate + L-Glutamate  (cytosol)
   Genes: k141_98_132

10. D-cysteine desulfhydrase (CYSDDS), EC 4.4.1.15
   D-Cysteine + H2O -> Hydrogen sulfide + Ammonium + Pyruvate  (cytosol)
   Genes: k141_193_304

11. Sulfate adenyltransferase (SADT2), EC 2.7.7.4
   ATP + GTP + H2O + Sulfate -> Adenosine 5'-phosphosulfate + GDP + Phosphate + Diphosphate  (cytosol)
   Genes: k141_172_247 and k141_172_248

12. Adenylyl-sulfate kinase (ADSK), EC 2.7.1.25
   Adenosine 5'-phosphosulfate + ATP -> ADP + H+ + 3'-Phosphoadenylyl sulfate  (cytosol)
   Genes: k141_172_248 or k141_172_249 or (k141_172_247 and k141_172_248)

13. Phosphoadenylyl-sulfate reductase (thioredoxin) (PAPSR), EC 1.8.4.8
   3'-Phosphoadenylyl sulfate + Reduced thioredoxin -> 2 H+ + Adenosine 3',5'-bisphosphate + Sulfite + Oxidized thioredoxin  (cytosol)
   Genes: k141_172_236 or k141_42_6 or k141_63_65 or k141_87_14 or k141_98_130 or (k141_172_236 and k141_42_6) or (k141_172_236 and k141_63_65)

14. 3',5'-bisphosphate nucleotidase (BPNT), EC 3.1.3.7, 3.1.3.97
   H2O + Adenosine 3',5'-bisphosphate -> AMP + Phosphate  (cytosol)
   Genes: k141_172_255 or k141_178_54

15. Sulfite reductase (NADPH2) (SULR), EC 1.8.1.2
   5 H+ + 3 NADPH + Sulfite -> 3 H2O + Hydrogen sulfide + 3 NADP+  (cytosol)
   Genes: k141_172_234 or k141_172_235 or (k141_172_234 and k141_172_235)

16. Phosphoadenylyl-sulfate reductase (glutaredoxin) (PAPSR2), EC 1.8.4.8
   Glutaredoxin (reduced) + 3'-Phosphoadenylyl sulfate -> Glutaredoxin (oxidized) + 2 H+ + Adenosine 3',5'-bisphosphate + Sulfite  (cytosol)
   Genes: k141_172_236 or k141_193_44 or k141_213_50 or k141_92_44 or (k141_151_22 and k141_172_236) or (k141_172_236 and k141_193_44) or (k141_172_236 and k141_213_50) or (k141_172_236 and k141_92_44)

17. Serine O-acetyltransferase (SERAT), EC 2.3.1.30
   Acetyl-CoA + L-Serine <-> O-Acetyl-L-serine + CoA  (cytosol)
   Genes: k141_92_47

18. Cysteine synthase  Thiosulfate (AHSERL4), EC 2.5.1.47, 2.5.1.49, 4.2.99.8
   O-Acetyl-L-serine + Reduced thioredoxin + Thiosulfate -> Acetate + L-Cysteine + H+ + Sulfite + Oxidized thioredoxin  (cytosol)
   Genes: k141_138_79 or k141_138_85

19. O-acetyl-L-serine sulfhydrylase (SLCYSS), EC 2.5.1.47
   O-Acetyl-L-serine + Thiosulfate -> Acetate + S-Sulfo-L-cysteine  (cytosol)
   Genes: k141_138_79 or k141_138_85 or k141_89_108

20. S-sulfo-L-cysteine sulfite lyase (SCYSSL)
   2 Reduced glutathione + S-Sulfo-L-cysteine -> L-Cysteine + Oxidized glutathione + H+ + Sulfite  (cytosol)

Genes: k141_133_48, k141_213_130, k141_25_128, k141_172_248, k141_172_249, k141_172_247, k141_138_79, k141_138_85, k141_155_12, k141_178_14, k141_1_75, k141_1_82, k141_213_134, k141_214_54, k141_50_329, k141_98_132, k141_172_255, k141_178_54, k141_193_304, k141_111_3, k141_116_43, k141_193_11, k141_89_108, k141_155_93, k141_193_146, k141_1_73, k141_172_236, k141_42_6, k141_63_65, k141_87_14, k141_98_130, k141_193_44, k141_213_50, k141_92_44, k141_151_22, k141_92_47, k141_172_234, k141_172_235